One subsystem of LF82 (PaulineGHG/aucomana), a genome-scale metabolic model of an organism or community that the file does not name: 4 reactions and 4 genes.

1. S-Adenosyl-L-methionine:8-amino-7-oxononanoate aminotransferase
   S-adenosyl-L-methionine + (8S)-8-amino-7-oxononanoate <-> S-adenosyl-4-methylsulfanyl-2-oxobutanoate + (7R,8S)-diaminononanoate  (cytosol)
   Genes: LF82_0233

2. dethiobiotin synthetase
   (7R,8S)-diaminononanoate + CO2 + ATP -> dethiobiotin + phosphate + ADP + 3 H+  (cytosol)
   Genes: (LF82_0236) or (LF82_3575)

3. biotin synthase
   S-adenosyl-L-methionine + a sulfurated + dethiobiotin + 2 a reduced [2Fe-2S] ferredoxin + H+ -> an unsulfurated + 4,5-secobiotin + 5'-deoxyadenosine + L-methionine + 2 an oxidized [2Fe-2S] ferredoxin  (cytosol)
   Genes: LF82_0234

4. biotin synthase
   S-adenosyl-L-methionine + 4,5-secobiotin -> biotin + 5'-deoxyadenosine + L-methionine + H+  (cytosol)
   Genes: LF82_0234

Genes: LF82_0233, LF82_0236, LF82_3575, LF82_0234

Subsystem: biotin biosynthesis from 8-amino-7-oxononanoate I